One subsystem of AGORA2 Moraxella catarrhalis 7169, a genome-scale metabolic model of Moraxella catarrhalis 7169, version 2.01: 4 reactions and 2 genes.
Reactions are grouped by the subsystem they have in other AGORA2 strains.

reaction | equation | compartment | EC | gene rule | PMID
Coniferyl aldehyde:NADP oxidoreductase | Coniferaldehyde + H2O + NADP+ <=> Ferulate + 2 H+ + NADPH | cytoplasm | - | hemA or E9G_RS02275 | -
Coniferyl aldehyde:NAD oxidoreductase | Coniferaldehyde + H2O + NAD+ <=> Ferulate + 2 H+ + NADH | cytoplasm | - | hemA or E9G_RS02275 | -
sinapoyl aldehyde:NADP oxidoreductase | H2O + NADP+ + Sinapaldehyde <=> 2 H+ + NADPH + Sinapate | cytoplasm | - | hemA or E9G_RS02275 | -
sinapoyl aldehyde:NAD oxidoreductase | H2O + NAD+ + Sinapaldehyde <=> 2 H+ + NADH + Sinapate | cytoplasm | - | hemA or E9G_RS02275 | -

Subsystem: Phenylpropanoid biosynthesis